shinorine biosynthesis in an organism or community that the file does not name
Subsystem of metaCycRxns (SysBioChalmers/RAVEN), a genome-scale metabolic model of an organism or community that the file does not name. It holds 8 reactions.

reaction | equation | compartment | EC | gene rule | PMID
rxn00418 | ATP + H+ + L-Serine => PPi + (L-Seryl)adenylate | several | - | - | -
RXN-17367 | mycosporine glycine + (L-Seryl)adenylate => AMP + shinorine + 3 H+ | several | - | - | -
RXN-17372 | alpha-D-sedoheptulopyranose 7-phosphate => (5R)-2,3,5-trihydroxy-5-(hydroxymethyl)cyclohex-2-en-1-one + Phosphate + H2O | several | 4.2.3.154 | - | -
RXN-17366 | (5R)-2,3,5-trihydroxy-5-(hydroxymethyl)cyclohex-2-en-1-one + S-Adenosyl-L-methionine => S-Adenosyl-homocysteine + (R)-4-deoxygadusol + H+ | several | - | - | 20813918
RXN-17370 | (R)-4-deoxygadusol <=> (S)-4-deoxygadusol | several | - | - | -
RXN-17368 | ATP + (S)-4-deoxygadusol + Glycine => ADP + mycosporine glycine + 2 H+ + Phosphate | several | - | - | -
RXN-17895 | (5R)-2,3,5-trihydroxy-5-(hydroxymethyl)cyclohex-2-en-1-one <=> (5S)-2,3,5-trihydroxy-5-(hydroxymethyl)cyclohex-2-en-1-one | several | - | - | -
RXN-17896 | (5S)-2,3,5-trihydroxy-5-(hydroxymethyl)cyclohex-2-en-1-one + S-Adenosyl-L-methionine => S-Adenosyl-homocysteine + (S)-4-deoxygadusol + H+ | several | - | - | 20813918